One subsystem of M_Bacteroides_ovatus_ATCC_8483 (IdunBurgos/SteadierCom-Case-Studies), a genome-scale metabolic model of Bacteroides ovatus ATCC 8483: 21 reactions and 24 genes.
The model file names no subsystems; reactions are grouped by the subsystem or pathway that their identifiers have in BiGG, VMH, KEGG or MetaCyc, so a group may be only a fragment of its pathway.

1. 3-deoxy-D-arabino-heptulosonate 7-phosphate synthetase, EC 4.1.2.15
   D-Erythrose 4-phosphate + H2O + Phosphoenolpyruvate -> 2-Dehydro-3-deoxy-D-arabino-heptonate 7-phosphate + phosphate  (cytoplasm)
   Genes: 411476.11.peg.1418

2. 3-dehydroquinate synthase, EC 4.2.3.4
   2-Dehydro-3-deoxy-D-arabino-heptonate 7-phosphate -> 3-Dehydroquinate + phosphate  (cytoplasm)
   Genes: 411476.11.peg.3949

3. 3-dehydroquinate dehydratase, irreversible, EC 4.2.1.10
   3-Dehydroquinate -> 3-Dehydroshikimate + H2O  (cytoplasm)
   Genes: 411476.11.peg.830

4. shikimate dehydrogenase, EC 1.1.1.25
   3-Dehydroshikimate + H+ + NADPH <-> NADP+ + Shikimate  (cytoplasm)
   Genes: 411476.11.peg.4302

5. shikimate kinase, EC 2.7.1.71
   ATP + Shikimate -> ADP + H+ + Shikimate 5-phosphate  (cytoplasm)
   Genes: 411476.11.2121_1.peg

6. 3-phosphoshikimate 1-carboxyvinyltransferase, EC 2.5.1.19
   Phosphoenolpyruvate + Shikimate 5-phosphate <-> 5-O-(1-Carboxyvinyl)-3-phosphoshikimate + phosphate  (cytoplasm)
   Genes: 411476.11.2653_6.peg

7. chorismate synthase, EC 4.2.3.5
   5-O-(1-Carboxyvinyl)-3-phosphoshikimate -> chorismate + phosphate  (cytoplasm)
   Genes: 411476.11.2773_9.peg

8. anthranilate synthase, EC 4.1.3.27
   chorismate + L-glutamine -> anthranilate + L-glutamate + H+ + Pyruvate  (cytoplasm)
   Genes: 411476.11.3217_1.peg or 411476.11.3218_2.peg

9. anthranilate phosphoribosyltransferase, EC 2.4.2.18
   anthranilate + 5-Phospho-alpha-D-ribose 1-diphosphate -> Diphosphate + N-(5-Phospho-D-ribosyl)anthranilate  (cytoplasm)
   Genes: 411476.11.3219_5.peg

10. Phenylalanine Transaminase, EC 2.6.1.1, 2.6.1.42, 2.6.1.5, 2.6.1.57, 2.6.1.58, 2.6.1.9
   2-Oxoglutarate + L-phenylalanine <-> L-glutamate + keto-phenylpyruvate  (cytoplasm)
   Genes: 411476.11.1120_20.peg or 411476.11.1419_16_21.peg or 411476.11.1419_16_21.peg or 411476.11.2146_20.peg or 411476.11.2522_21.peg or 411476.11.2550_21.peg or 411476.11.2992_21.peg or 411476.11.3460_21.peg

11. Tyrosine Transaminase, EC 2.6.1.1, 2.6.1.5, 2.6.1.57, 2.6.1.9
   2-Oxoglutarate + L-tyrosine <-> 3-(4-hydroxyphenyl)pyruvate + L-glutamate  (cytoplasm)
   Genes: 411476.11.1120_20.peg or 411476.11.1419_16_21.peg or 411476.11.1419_16_21.peg or 411476.11.2146_20.peg or 411476.11.2522_21.peg or 411476.11.2550_21.peg or 411476.11.2992_21.peg or 411476.11.3460_21.peg

12. indolepyruvate ferredoxin oxidoreductase (hydroxyphenylpyvurate), EC 1.2.7.8
   3-(4-hydroxyphenyl)pyruvate + CoA + Oxidized ferredoxin + H+ <-> CO2 + Reduced ferredoxin + 4-Hydroxyphenylacetyl-CoA  (cytoplasm)

13. indolepyruvate ferredoxin oxidoreductase (phenylpyvurate), EC 1.2.7.8
   CoA + Oxidized ferredoxin + H+ + keto-phenylpyruvate <-> CO2 + Reduced ferredoxin + phenylacetyl-CoA(4-)  (cytoplasm)

14. chorismate mutase, EC 5.4.99.5
   chorismate -> Prephenate  (cytoplasm)
   Genes: 411476.11.1418.peg

15. prephenate dehydrogenase, EC 1.3.1.12
   NAD+ + Prephenate -> 3-(4-hydroxyphenyl)pyruvate + CO2 + NADH  (cytoplasm)
   Genes: 411476.11.1417_24.peg

16. PrephenateNADP+ oxidoreductase(decarboxylating), EC 1.3.1.13
   NADP+ + Prephenate -> 3-(4-hydroxyphenyl)pyruvate + CO2 + NADPH  (cytoplasm)
   Genes: 411476.11.peg.1417

17. prephenate dehydratase, EC 4.2.1.51
   H+ + Prephenate -> CO2 + H2O + keto-phenylpyruvate  (cytoplasm)
   Genes: 411476.11.1420_13.peg

18. indole-3-glycerol-phosphate synthase, EC 4.1.1.48
   1-(2-Carboxyphenylamino)-1-deoxy-D-ribulose 5-phosphate + H+ -> C-(3-Indolyl)-glycerol 3-phosphate + CO2 + H2O  (cytoplasm)
   Genes: 411476.11.3220_9.peg

19. tryptophan synthase (indoleglycerol phosphate), EC 4.2.1.20
   C-(3-Indolyl)-glycerol 3-phosphate + L-serine -> Glyceraldehyde 3-phosphate + H2O + L-tryptophan  (cytoplasm)
   Genes: 411476.11.3216_11.peg

20. tryptophan synthase (indoleglycerol phosphate), EC 4.1.2.8, 4.2.1.20
   C-(3-Indolyl)-glycerol 3-phosphate -> Glyceraldehyde 3-phosphate + Indole  (cytoplasm)
   Genes: 411476.11.peg.3216

21. tryptophan synthase (indole), EC 4.2.1.122, 4.2.1.20
   Indole + L-serine -> H2O + L-tryptophan  (cytoplasm)
   Genes: 411476.11.peg.3216

Genes: 411476.11.3219_5.peg, 411476.11.3217_1.peg, 411476.11.3218_2.peg, 411476.11.1418.peg, 411476.11.2773_9.peg, 411476.11.peg.1418, 411476.11.peg.3949, 411476.11.peg.830, 411476.11.3220_9.peg, 411476.11.1120_20.peg, 411476.11.1419_16_21.peg, 411476.11.2146_20.peg, 411476.11.2522_21.peg, 411476.11.2550_21.peg, 411476.11.2992_21.peg, 411476.11.3460_21.peg, 411476.11.1417_24.peg, 411476.11.peg.1417, 411476.11.1420_13.peg, 411476.11.2653_6.peg, 411476.11.peg.4302, 411476.11.2121_1.peg, 411476.11.3216_11.peg, 411476.11.peg.3216

Subsystem: Tyrosine, Tryptophan, and Phenylalanine Metabolism